# 2-Oxocarboxylic acid metabolism - Selenomonas sp. oral taxon 478
KEGG pathway sele01210
Organism: Selenomonas sp. oral taxon 478 (Prokaryotes > Bacteria > other Bacillota > Selenomonas)
The steps and any description are KEGG's general ones. This genome's genes are matched to them by orthology.
Class: Pathway map

[Valine/isoleucine biosynthesis, pyruvate => valine / 2-oxobutanoate => isoleucine (module M00019, complete in this genome)]
Step 1: Pyruvate => (S)-2-Acetolactate. (S)-2-Acetolactate + CO2 <=> 2 Pyruvate (R00226, EC 2.2.1.6). Catalysed by acetolactate synthase I/II/III large subunit: ADJ74_01640, ADJ74_01745; acetolactate synthase I/III small subunit: ADJ74_01740, ADJ74_06165.
Step 2: (S)-2-Acetolactate <=> 3-Hydroxy-3-methyl-2-oxobutanoic acid (R05071, EC 1.1.1.86). Catalysed by ketol-acid reductoisomerase: ADJ74_06170.
Step 3: 3-Hydroxy-3-methyl-2-oxobutanoic acid => (R)-2,3-Dihydroxy-3-methylbutanoate. (R)-2,3-Dihydroxy-3-methylbutanoate + NADP+ <=> 3-Hydroxy-3-methyl-2-oxobutanoic acid + NADPH + H+ (R04440, EC 1.1.1.86). Catalysed by ketol-acid reductoisomerase: ADJ74_06170.
Alternative to steps 2-3: (S)-2-Acetolactate => (R)-2,3-Dihydroxy-3-methylbutanoate. (R)-2,3-Dihydroxy-3-methylbutanoate + NADP+ <=> (S)-2-Acetolactate + NADPH + H+ (R04439, EC 1.1.1.86). Catalysed by ketol-acid reductoisomerase: ADJ74_06170.
Step 4: (R)-2,3-Dihydroxy-3-methylbutanoate => 3-Methyl-2-oxobutanoic acid. (R)-2,3-Dihydroxy-3-methylbutanoate <=> 3-Methyl-2-oxobutanoic acid + H2O (R04441, EC 4.2.1.9). Catalysed by dihydroxy-acid dehydratase: ADJ74_09950.
Step 5: 3-Methyl-2-oxobutanoic acid <=> L-Valine. L-Valine + 2-Oxoglutarate <=> 3-Methyl-2-oxobutanoic acid + L-Glutamate (R01214, EC 2.6.1.42). Catalysed by branched-chain amino acid aminotransferase: ADJ74_02075.
Step 6: New starting compound: 2-Oxobutanoate => (S)-2-Aceto-2-hydroxybutanoate. Pyruvate + 2-Oxobutanoate <=> (S)-2-Aceto-2-hydroxybutanoate + CO2 (R08648, EC 2.2.1.6). Catalysed by acetolactate synthase I/II/III large subunit: ADJ74_01640, ADJ74_01745; acetolactate synthase I/III small subunit: ADJ74_01740, ADJ74_06165.
Step 7: (S)-2-Aceto-2-hydroxybutanoate <=> (R)-3-Hydroxy-3-methyl-2-oxopentanoate (R05069, EC 1.1.1.86). Catalysed by ketol-acid reductoisomerase: ADJ74_06170.
Step 8: (R)-3-Hydroxy-3-methyl-2-oxopentanoate => (R)-2,3-Dihydroxy-3-methylpentanoate. (R)-2,3-Dihydroxy-3-methylpentanoate + NADP+ <=> (R)-3-Hydroxy-3-methyl-2-oxopentanoate + NADPH + H+ (R05068, EC 1.1.1.86). Catalysed by ketol-acid reductoisomerase: ADJ74_06170.
Step 9: (R)-2,3-Dihydroxy-3-methylpentanoate => (S)-3-Methyl-2-oxopentanoic acid. (R)-2,3-Dihydroxy-3-methylpentanoate <=> (S)-3-Methyl-2-oxopentanoic acid + H2O (R05070, EC 4.2.1.9). Catalysed by dihydroxy-acid dehydratase: ADJ74_09950.
Step 10: (S)-3-Methyl-2-oxopentanoic acid <=> L-Isoleucine. L-Isoleucine + 2-Oxoglutarate <=> (S)-3-Methyl-2-oxopentanoic acid + L-Glutamate (R02199, EC 2.6.1.42). Catalysed by branched-chain amino acid aminotransferase: ADJ74_02075.

[Ornithine biosynthesis, glutamate => ornithine (module M00028, complete in this genome)]
Step 1: L-Glutamate => N-Acetyl-L-glutamate. Acetyl-CoA + L-Glutamate <=> CoA + N-Acetyl-L-glutamate (R00259, EC 2.3.1.1). Catalysed by amino-acid N-acetyltransferase: ADJ74_00330; glutamate N-acetyltransferase / amino-acid N-acetyltransferase: ADJ74_10100.
Step 2: N-Acetyl-L-glutamate => N-Acetyl-L-glutamate 5-phosphate. ATP + N-Acetyl-L-glutamate <=> ADP + N-Acetyl-L-glutamate 5-phosphate (R02649, EC 2.7.2.8). Catalysed by acetylglutamate kinase: ADJ74_10095.
Step 3: N-Acetyl-L-glutamate 5-phosphate => N-Acetyl-L-glutamate 5-semialdehyde. N-Acetyl-L-glutamate 5-semialdehyde + Orthophosphate + NADP+ <=> N-Acetyl-L-glutamate 5-phosphate + NADPH + H+ (R03443, EC 1.2.1.38). Catalysed by N-acetyl-gamma-glutamyl-phosphate reductase: argC (ADJ74_10105).
Step 4: N-Acetyl-L-glutamate 5-semialdehyde => N-Acetylornithine. N-Acetylornithine + 2-Oxoglutarate <=> N-Acetyl-L-glutamate 5-semialdehyde + L-Glutamate (R02283, EC 2.6.1.11). Catalysed by acetylornithine/N-succinyldiaminopimelate aminotransferase: ADJ74_10090.
Step 5: N-Acetylornithine => L-Ornithine. N-Acetylornithine + L-Glutamate <=> L-Ornithine + N-Acetyl-L-glutamate (R02282, EC 2.3.1.35). Catalysed by glutamate N-acetyltransferase / amino-acid N-acetyltransferase: ADJ74_10100.

[Leucine biosynthesis, 2-oxoisovalerate => 2-oxoisocaproate (module M00432, complete in this genome)]
Step 1: 3-Methyl-2-oxobutanoic acid + Acetyl-CoA => alpha-Isopropylmalate. alpha-Isopropylmalate + CoA <=> Acetyl-CoA + 3-Methyl-2-oxobutanoic acid + H2O (R01213, EC 2.3.3.13). Catalysed by 2-isopropylmalate synthase: ADJ74_07760.
Step 2: alpha-Isopropylmalate => (2R,3S)-3-Isopropylmalate. alpha-Isopropylmalate <=> 2-Isopropylmaleate + H2O (R03968, EC 4.2.1.33). Catalysed by 3-isopropylmalate/(R)-2-methylmalate dehydratase large subunit: ADJ74_06175; 3-isopropylmalate/(R)-2-methylmalate dehydratase small subunit: leuD (ADJ74_06180). Then: (2R,3S)-3-Isopropylmalate <=> 2-Isopropylmaleate + H2O (R04001, EC 4.2.1.33). Catalysed by 3-isopropylmalate/(R)-2-methylmalate dehydratase large subunit: ADJ74_06175; 3-isopropylmalate/(R)-2-methylmalate dehydratase small subunit: leuD.
Step 3: (2R,3S)-3-Isopropylmalate => 4-Methyl-2-oxopentanoate. (2R,3S)-3-Isopropylmalate + NAD+ <=> (2S)-2-Isopropyl-3-oxosuccinate + NADH + H+ (R04426, EC 1.1.1.85). Catalysed by 3-isopropylmalate dehydrogenase: ADJ74_06185. Then: 4-Methyl-2-oxopentanoate + CO2 <=> (2S)-2-Isopropyl-3-oxosuccinate (R01652). Non-enzymatic.

[Isoleucine biosynthesis, pyruvate => 2-oxobutanoate (module M00535, partly present)]
Step 1: Pyruvate => (R)-2-Methylmalate. Reaction R07399. No gene is listed for this step.
Step 2: (R)-2-Methylmalate => 2-Methylmaleate. (R)-2-Methylmalate <=> 2-Methylmaleate + H2O (R03896, EC 4.2.1.35). Catalysed by 3-isopropylmalate/(R)-2-methylmalate dehydratase large subunit: ADJ74_06175; 3-isopropylmalate/(R)-2-methylmalate dehydratase small subunit: leuD.
Step 3: 2-Methylmaleate => D-erythro-3-Methylmalate. 2-Methylmaleate + H2O <=> D-erythro-3-Methylmalate (R03898, EC 4.2.1.35). Catalysed by 3-isopropylmalate/(R)-2-methylmalate dehydratase large subunit: ADJ74_06175; 3-isopropylmalate/(R)-2-methylmalate dehydratase small subunit: leuD.
Step 4: D-erythro-3-Methylmalate => 2-Oxobutanoate. 2-Oxobutanoate + CO2 + NADH + H+ <=> D-erythro-3-Methylmalate + NAD+ (R00994, EC 1.1.1.85). Catalysed by 3-isopropylmalate dehydrogenase: ADJ74_06185.

[Further reactions]
L-Aspartate => 4-Phospho-L-aspartate. ATP + L-Aspartate <=> ADP + 4-Phospho-L-aspartate (R00480, EC 2.7.2.4). Catalysed by aspartate kinase: ADJ74_09390.
4-Phospho-L-aspartate => L-Aspartate 4-semialdehyde. L-Aspartate 4-semialdehyde + Orthophosphate + NADP+ <=> 4-Phospho-L-aspartate + NADPH + H+ (R02291, EC 1.2.1.11). Catalysed by aspartate-semialdehyde dehydrogenase: ADJ74_06815.
Links 2-Oxoglutarate + L-Phenylalanine and L-Glutamate + Phenylpyruvate. L-Phenylalanine + 2-Oxoglutarate <=> Phenylpyruvate + L-Glutamate (R00694, EC 2.6.1.1). Catalysed by aspartate aminotransferase: ADJ74_07965.
Links 2-Oxoglutarate + L-Tyrosine and L-Glutamate + 3-(4-Hydroxyphenyl)pyruvate. L-Tyrosine + 2-Oxoglutarate <=> 3-(4-Hydroxyphenyl)pyruvate + L-Glutamate (R00734, EC 2.6.1.1). Catalysed by aspartate aminotransferase: ADJ74_07965.
2-Oxoglutarate => Succinyl-CoA. 2 Reduced ferredoxin + Succinyl-CoA + CO2 + 2 H+ <=> 2 Oxidized ferredoxin + 2-Oxoglutarate + CoA (R01197, EC 1.2.7.11, 1.2.7.3). Catalysed by 2-oxoglutarate/2-oxoacid ferredoxin oxidoreductase subunit alpha: ADJ74_05130; 2-oxoglutarate/2-oxoacid ferredoxin oxidoreductase subunit beta: ADJ74_05125; 2-oxoglutarate ferredoxin oxidoreductase subunit delta: ADJ74_05135; 2-oxoglutarate ferredoxin oxidoreductase subunit gamma: ADJ74_05120.
Pyruvate => Acetyl-CoA. 2 Reduced ferredoxin + Acetyl-CoA + CO2 + 2 H+ <=> 2 Oxidized ferredoxin + Pyruvate + CoA (R01196, EC 1.2.7.1, 1.2.7.11). Catalysed by 2-oxoglutarate/2-oxoacid ferredoxin oxidoreductase subunit alpha: ADJ74_05130; 2-oxoglutarate/2-oxoacid ferredoxin oxidoreductase subunit beta: ADJ74_05125; pyruvate-ferredoxin/flavodoxin oxidoreductase: ADJ74_00370.
Pyruvate => Acetyl-CoA. Pyruvate + CoA + Oxidized flavodoxin <=> Acetyl-CoA + CO2 + Reduced flavodoxin (R10866, EC 1.2.8.1). Catalysed by pyruvate-ferredoxin/flavodoxin oxidoreductase: ADJ74_00370.
2-Oxobutanoate <=> (S)-2-Aminobutanoate. (S)-2-Aminobutanoate + 2-Oxoglutarate <=> 2-Oxobutanoate + L-Glutamate (R10991, EC 2.6.1.42). Catalysed by branched-chain amino acid aminotransferase: ADJ74_02075.
2-Oxobutanoate <=> (S)-2-Aminobutanoate. L-Alanine + 2-Oxobutanoate <=> Pyruvate + (S)-2-Aminobutanoate (R10992, EC 2.6.1.44). Catalysed by alanine-glyoxylate transaminase / (R)-3-amino-2-methylpropionate-pyruvate transaminase: ADJ74_07045.
Oxaloacetate <=> L-Aspartate. L-Aspartate + 2-Oxoglutarate <=> Oxaloacetate + L-Glutamate (R00355, EC 2.6.1.1). Catalysed by aspartate aminotransferase: ADJ74_07965.
alpha-Isopropylmalate => (2R,3S)-3-Isopropylmalate. (2R,3S)-3-Isopropylmalate <=> alpha-Isopropylmalate (R10170, EC 4.2.1.33). Catalysed by 3-isopropylmalate/(R)-2-methylmalate dehydratase large subunit: ADJ74_06175; 3-isopropylmalate/(R)-2-methylmalate dehydratase small subunit: leuD.
(2R,3S)-3-Isopropylmalate => 4-Methyl-2-oxopentanoate. (2R,3S)-3-Isopropylmalate + NAD+ <=> 4-Methyl-2-oxopentanoate + CO2 + NADH + H+ (R10052, EC 1.1.1.85). Catalysed by 3-isopropylmalate dehydrogenase: ADJ74_06185.
4-Methyl-2-oxopentanoate <=> L-Leucine. L-Leucine + 2-Oxoglutarate <=> 4-Methyl-2-oxopentanoate + L-Glutamate (R01090, EC 2.6.1.42). Catalysed by branched-chain amino acid aminotransferase: ADJ74_02075.
L-Alanine <=> Pyruvate. L-Alanine + Glyoxylate <=> Pyruvate + Glycine (R00369, EC 2.6.1.44). Catalysed by alanine-glyoxylate transaminase / (R)-3-amino-2-methylpropionate-pyruvate transaminase: ADJ74_07045.
2-(2'-Methylthio)ethylmalic acid <=> 3-(2'-Methylthio)ethylmalic acid (R08620, EC 4.2.1.170). Catalysed by 3-isopropylmalate/(R)-2-methylmalate dehydratase large subunit: ADJ74_06175.
Links 2-Oxo-5-methylthiopentanoic acid and Homomethionine. 2-Oxo-5-methylthiopentanoic acid + L-Amino acid <=> Homomethionine + 2-Oxo acid (R08622, EC 2.6.1.-). Catalysed by branched-chain amino acid aminotransferase: ADJ74_02075.
2-(3'-Methylthio)propylmalic acid <=> 3-(3'-Methylthio)propylmalic acid (R08624, EC 4.2.1.170). Catalysed by 3-isopropylmalate/(R)-2-methylmalate dehydratase large subunit: ADJ74_06175.
Links 2-Oxo-6-methylthiohexanoic acid and Dihomomethionine. 2-Oxo-6-methylthiohexanoic acid + L-Amino acid <=> Dihomomethionine + 2-Oxo acid (R08626, EC 2.6.1.-). Catalysed by branched-chain amino acid aminotransferase: ADJ74_02075.
2-(4'-Methylthio)butylmalic acid <=> 3-(4'-Methylthio)butylmalic acid (R08628, EC 4.2.1.170). Catalysed by 3-isopropylmalate/(R)-2-methylmalate dehydratase large subunit: ADJ74_06175.
2-(5'-Methylthio)pentylmalic acid <=> 3-(5'-Methylthio)pentylmalic acid (R08634, EC 4.2.1.170). Catalysed by 3-isopropylmalate/(R)-2-methylmalate dehydratase large subunit: ADJ74_06175.
2-(6'-Methylthio)hexylmalic acid <=> 3-(6'-Methylthio)hexylmalic acid (R08641, EC 4.2.1.170). Catalysed by 3-isopropylmalate/(R)-2-methylmalate dehydratase large subunit: ADJ74_06175.
2-(7'-Methylthio)heptylmalic acid <=> 3-(7'-Methylthio)heptylmalic acid (R08645, EC 4.2.1.170). Catalysed by 3-isopropylmalate/(R)-2-methylmalate dehydratase large subunit: ADJ74_06175.

[Modules complete in this genome]
Valine/isoleucine biosynthesis, pyruvate => valine / 2-oxobutanoate => isoleucine (M00019)
Ornithine biosynthesis, glutamate => ornithine (M00028)
Citrate cycle, second carbon oxidation, 2-oxoglutarate => oxaloacetate (M00011)
Leucine biosynthesis, 2-oxoisovalerate => 2-oxoisocaproate (M00432)
Pyruvate oxidation, pyruvate => acetyl-CoA (M00307)
